# Microbial metabolism in diverse environments - Solidesulfovibrio carbinolicus (part 2 of 2)
KEGG pathway dcb01120
Organism: Solidesulfovibrio carbinolicus (Prokaryotes > Bacteria > Thermodesulfobacteriota > Solidesulfovibrio)
Derived from the reference map by orthology, which does not show that the pathway is active here.

Further reactions:
* (2R)-O-Phospho-3-sulfolactate <=> (2R)-3-Sulfolactate. (2R)-O-Phospho-3-sulfolactate + H2O <=> (2R)-3-Sulfolactate + Orthophosphate (R05789, EC 3.1.3.71). Catalysed by 2-phosphosulfolactate phosphatase: C3Y92_01040.
* D-Glyceraldehyde <=> D-Glycerate. D-Glyceraldehyde + H2O + Oxidized ferredoxin <=> D-Glycerate + H+ + Reduced ferredoxin (R08571, EC 1.2.7.5). Catalysed by aldehyde:ferredoxin oxidoreductase: C3Y92_00790, C3Y92_10930, C3Y92_10990, C3Y92_15385.
* L-Aspartate <=> 4-Phospho-L-aspartate. ATP + L-Aspartate <=> ADP + 4-Phospho-L-aspartate (R00480, EC 2.7.2.4). Catalysed by aspartate kinase: C3Y92_08160.
* 4-Phospho-L-aspartate <=> L-Aspartate 4-semialdehyde. L-Aspartate 4-semialdehyde + Orthophosphate + NADP+ <=> 4-Phospho-L-aspartate + NADPH + H+ (R02291, EC 1.2.1.11). Catalysed by aspartate-semialdehyde dehydrogenase: C3Y92_13560.
* D-Fructose 6-phosphate <=> D-Fructose 1,6-bisphosphate. ATP + D-Fructose 6-phosphate <=> ADP + D-Fructose 1,6-bisphosphate (R00756, EC 2.7.1.11). Catalysed by 6-phosphofructokinase 1: C3Y92_03630, C3Y92_15425.
* Oxaloacetate <=> Phosphoenolpyruvate. ATP + Oxaloacetate <=> ADP + Phosphoenolpyruvate + CO2 (R00341, EC 4.1.1.49). Catalysed by phosphoenolpyruvate carboxykinase (ATP): C3Y92_12355.
* (S)-Malate <=> Pyruvate + CO2. (S)-Malate + NADP+ <=> Pyruvate + CO2 + NADPH + H+ (R00216, EC 1.1.1.40). Catalysed by malate dehydrogenase (oxaloacetate-decarboxylating)(NADP+): C3Y92_04735.
* Nitrite <=> Ammonia. Ammonia + 2 H2O + 6 Ferricytochrome c <=> Nitrite + 6 Ferrocytochrome c + 6 H+ (R05712, EC 1.7.2.2). Catalysed by nitrite reductase (cytochrome c-552): C3Y92_17155; cytochrome c nitrite reductase small subunit: nrfH (C3Y92_17160).
* (Z)-But-2-ene-1,2,3-tricarboxylate <=> (2S,3R)-3-Hydroxybutane-1,2,3-tricarboxylate. (2S,3R)-3-Hydroxybutane-1,2,3-tricarboxylate <=> (Z)-But-2-ene-1,2,3-tricarboxylate + H2O (R04425, EC 4.2.1.99). Catalysed by aconitate hydratase A / 2-methylisocitrate dehydratase: C3Y92_03145.
* Acetate <=> Acetyl-CoA. ATP + Acetate + CoA <=> ADP + Acetyl-CoA + Orthophosphate (R00229, EC 6.2.1.13). Catalysed by acetate---CoA ligase (ADP-forming): C3Y92_09500.
* Acetylene <=> Ethylene. Acetylene + Reduced ferredoxin + 2 H+ + ATP + H2O <=> Ethylene + Oxidized ferredoxin + ADP + Orthophosphate (R05496, EC 1.18.6.1). Catalysed by nitrogenase molybdenum-iron protein alpha chain: nifD (C3Y92_09815); nitrogenase iron protein NifH: nifH (C3Y92_09830); nitrogenase molybdenum-iron protein beta chain: nifK (C3Y92_09810).
* Glycolate <=> Glyoxylate. Glycolate + Oxygen <=> Glyoxylate + Hydrogen peroxide (R00475, EC 1.1.3.15). Catalysed by glycolate dehydrogenase FAD-linked subunit: C3Y92_06635, C3Y92_09510, C3Y92_16720; glycolate dehydrogenase iron-sulfur subunit: C3Y92_09505, C3Y92_16725.
* Glycolate <=> Glyoxylate. Glycolate + Acceptor <=> Glyoxylate + Reduced acceptor (R00476, EC 1.1.99.14). Catalysed by glycolate dehydrogenase FAD-linked subunit: C3Y92_06635, C3Y92_09510, C3Y92_16720; glycolate dehydrogenase iron-sulfur subunit: C3Y92_09505, C3Y92_16725.
* Glycolate <=> Glyoxylate. Glycolate + NAD+ <=> Glyoxylate + NADH + H+ (R00717, EC 1.1.1.26). Catalysed by glyoxylate reductase: C3Y92_17190.
* (S)-Malate <=> Glyoxylate. (S)-Malate + CoA <=> Acetyl-CoA + H2O + Glyoxylate (R00472, EC 2.3.3.9). Catalysed by malate synthase: C3Y92_12470.
* Pyruvate <=> Phosphoenolpyruvate. ATP + Pyruvate <=> ADP + Phosphoenolpyruvate (R00200, EC 2.7.1.40). Catalysed by pyruvate kinase: pyk (C3Y92_17815).
* Pyruvate <=> Acetyl-CoA. Pyruvate + CoA + NAD+ <=> Acetyl-CoA + CO2 + NADH + H+ (R00209, EC 1.2.1.104). Catalysed by dihydrolipoyl dehydrogenase: C3Y92_06225.
* Succinate semialdehyde <=> Succinate. Succinate semialdehyde + NAD+ + H2O <=> Succinate + NADH + H+ (R00713, EC 1.2.1.16). Catalysed by succinate-semialdehyde dehydrogenase / glutarate-semialdehyde dehydrogenase: C3Y92_07950.
* Succinate semialdehyde <=> Succinate. Succinate semialdehyde + NADP+ + H2O <=> Succinate + NADPH + H+ (R00714, EC 1.2.1.16, 1.2.1.79). Catalysed by succinate-semialdehyde dehydrogenase / glutarate-semialdehyde dehydrogenase: C3Y92_07950.
* L-Glutamate <=> L-Glutamine. 2 L-Glutamate + NADP+ <=> L-Glutamine + 2-Oxoglutarate + NADPH + H+ (R00114, EC 1.4.1.13). Catalysed by glutamate synthase (NADPH) large chain: C3Y92_19825; glutamate synthase (NADPH) small chain: gltA, C3Y92_06680.
* L-Glutamate <=> 2-Oxoglutarate. L-Glutamate + NAD+ + H2O <=> 2-Oxoglutarate + Ammonia + NADH + H+ (R00243, EC 1.4.1.2). Catalysed by glutamate dehydrogenase: C3Y92_09765.
* 2-Oxoglutarate <=> Succinyl-CoA. 2-Oxoglutarate + CoA + NAD+ <=> Succinyl-CoA + CO2 + NADH + H+ (R08549, EC 1.2.1.105). Catalysed by dihydrolipoyl dehydrogenase: C3Y92_06225.
* 4-Aminobutanoate <=> Succinate semialdehyde. 4-Aminobutanoate + 2-Oxoglutarate <=> Succinate semialdehyde + L-Glutamate (R01648, EC 2.6.1.19). Catalysed by 4-aminobutyrate aminotransferase / (S)-3-amino-2-methylpropionate transaminase / 5-aminovalerate transaminase: gabT.
* L-Glutamate <=> L-Glutamyl-tRNA(Glu). tRNA(Glu) + L-Glutamate + ATP <=> L-Glutamyl-tRNA(Glu) + Diphosphate + AMP (R05578, EC 6.1.1.17). Catalysed by glutamyl-tRNA synthetase: C3Y92_02750.
* L-Glutamyl-tRNA(Glu) <=> (S)-4-Amino-5-oxopentanoate. L-Glutamyl-tRNA(Glu) + NADPH + H+ <=> (S)-4-Amino-5-oxopentanoate + tRNA(Glu) + NADP+ (R04109, EC 1.2.1.70). Catalysed by glutamyl-tRNA reductase: C3Y92_13365.
* (S)-4-Amino-5-oxopentanoate <=> 5-Aminolevulinate. 5-Aminolevulinate <=> (S)-4-Amino-5-oxopentanoate (R02272, EC 5.4.3.8). Catalysed by glutamate-1-semialdehyde 2,1-aminomutase: hemL (C3Y92_00715).
* 5-Aminolevulinate <=> Porphobilinogen. 2 5-Aminolevulinate <=> Porphobilinogen + 2 H2O (R00036, EC 4.2.1.24). Catalysed by porphobilinogen synthase: C3Y92_18180.
* Porphobilinogen <=> Hydroxymethylbilane. 4 Porphobilinogen + H2O <=> Hydroxymethylbilane + 4 Ammonia (R00084, EC 2.5.1.61). Catalysed by hydroxymethylbilane synthase: C3Y92_16425.
* Hydroxymethylbilane <=> Uroporphyrinogen III. Hydroxymethylbilane <=> Uroporphyrinogen III + H2O (R03165, EC 4.2.1.75). Catalysed by uroporphyrinogen III methyltransferase / synthase: cobA (C3Y92_01115).
* Uroporphyrinogen III <=> Precorrin 2. 2 S-Adenosyl-L-methionine + Uroporphyrinogen III <=> 2 S-Adenosyl-L-homocysteine + Precorrin 2 (R03194, EC 2.1.1.107). Catalysed by uroporphyrinogen III methyltransferase / synthase: cobA.
* D-Ribose 5-phosphate <=> 5-Phospho-alpha-D-ribose 1-diphosphate. ATP + D-Ribose 5-phosphate <=> AMP + 5-Phospho-alpha-D-ribose 1-diphosphate (R01049, EC 2.7.6.1). Catalysed by ribose-phosphate pyrophosphokinase: C3Y92_07060.
* Delta1-Piperideine-2-carboxylate <=> L-Pipecolate. L-Pipecolate + NAD+ <=> Delta1-Piperideine-2-carboxylate + NADH + H+ (R02201, EC 1.5.1.1). Catalysed by 1-piperideine-2-carboxylate/1-pyrroline-2-carboxylate reductase [NAD(P)H]: C3Y92_12855.
* L-Serine <=> O-Acetyl-L-serine. L-Serine + Acetyl-CoA <=> O-Acetyl-L-serine + CoA (R00586, EC 2.3.1.30). Catalysed by serine O-acetyltransferase: C3Y92_07755.
* Hydrogen sulfide + O-Acetyl-L-serine <=> Acetate + L-Cysteine. O-Acetyl-L-serine + Hydrogen sulfide <=> L-Cysteine + Acetate (R00897, EC 2.5.1.47). Catalysed by cysteine synthase: cysK (C3Y92_07750).
* L-Serine <=> 5,10-Methylenetetrahydromethanopterin. L-Serine + 5,6,7,8-Tetrahydromethanopterin <=> 5,10-Methylenetetrahydromethanopterin + Glycine + H2O (R09099, EC 2.1.2.1). Catalysed by glycine hydroxymethyltransferase: glyA.
* 2-Phospho-D-glycerate <=> 3-Phospho-D-glycerate (R01518, EC 5.4.2.11, 5.4.2.12). Catalysed by 2,3-bisphosphoglycerate-dependent phosphoglycerate mutase: C3Y92_06485; 2,3-bisphosphoglycerate-independent phosphoglycerate mutase: C3Y92_11730; 2,3-bisphosphoglycerate-independent phosphoglycerate mutase: C3Y92_13270.
* alpha-D-Glucose 6-phosphate <=> beta-D-Fructose 6-phosphate (R02740, EC 5.3.1.9). Catalysed by glucose-6-phosphate isomerase: C3Y92_10995.
* 4-Hydroxybenzoate <=> Phenol. 4-Hydroxybenzoate <=> Phenol + CO2 (R01238, EC 4.1.1.61). Catalysed by flavin prenyltransferase: C3Y92_05130, C3Y92_05145.
* Formate <=> CO2. Formate + NAD+ <=> H+ + CO2 + NADH (R00519, EC 1.17.1.9). Catalysed by formate dehydrogenase major subunit: C3Y92_09255, fdnG (C3Y92_09260), C3Y92_13705, fdnG (C3Y92_13710); formate dehydrogenase iron-sulfur subunit: C3Y92_09265, C3Y92_13715.
* Formylmethanofuran <=> Formate. Formylmethanofuran + H2O <=> Formate + Methanofuran (R08060, EC 1.2.7.12). Catalysed by formylmethanofuran dehydrogenase subunit E: C3Y92_10300, C3Y92_16365.
* L-Aspartate 4-semialdehyde <=> (2S,4S)-4-Hydroxy-2,3,4,5-tetrahydrodipicolinate. L-Aspartate 4-semialdehyde + Pyruvate <=> (2S,4S)-4-Hydroxy-2,3,4,5-tetrahydrodipicolinate + H2O (R10147, EC 4.3.3.7). Catalysed by 4-hydroxy-tetrahydrodipicolinate synthase: C3Y92_12450.
* Ammonia <=> L-Glutamine. ATP + L-Glutamate + Ammonia <=> ADP + Orthophosphate + L-Glutamine (R00253, EC 6.3.1.2). Catalysed by glutamine synthetase: C3Y92_15645, C3Y92_17390.
* Acrylamide <=> Acrylonitrile. Acrylamide <=> Acrylonitrile + H2O (R05379, EC 4.2.1.84). Catalysed by nitrile hydratase subunit beta: C3Y92_06015.
* 3'-Phosphoadenylyl sulfate <=> Adenylyl sulfate. 3'-Phosphoadenylyl sulfate + H2O <=> Adenylyl sulfate + Orthophosphate (R00508, EC 3.1.3.7). Catalysed by 3'(2'), 5'-bisphosphate nucleotidase: cysQ (C3Y92_00260); bifunctional oligoribonuclease and PAP phosphatase NrnA: C3Y92_06325.
* Hydrogen sulfide <=> Sulfite. Sulfite + 3 NADH + 3 H+ <=> Hydrogen sulfide + 3 NAD+ + 3 H2O (R10146). Catalysed by anaerobic sulfite reductase subunit C: C3Y92_15325.
* Hydrogen sulfide <=> Polysulfide. n Hydrogen sulfide + n Quinone <=> Polysulfide + n Hydroquinone (R10152, EC 1.8.5.4). Catalysed by sulfide:quinone oxidoreductase: C3Y92_14490.
* Nitrogen <=> Ammonia. 16 ATP + Nitrogen + 8 Reduced ferredoxin + 8 H+ + 16 H2O <=> 16 Orthophosphate + 16 ADP + 8 Oxidized ferredoxin + 2 Ammonia + Hydrogen (R05185, EC 1.18.6.1). Catalysed by nitrogenase molybdenum-iron protein alpha chain: nifD; nitrogenase iron protein NifH: nifH; nitrogenase molybdenum-iron protein beta chain: nifK.
* Thiosulfate <=> Hydrogen sulfide. Thiosulfate + Menaquinol <=> Sulfite + Hydrogen sulfide + Menaquinone (R10149, EC 1.8.5.5). Catalysed by thiosulfate reductase / polysulfide reductase chain A: C3Y92_16355.
* Thiosulfate <=> Tetrathionate. Tetrathionate + 2 e- <=> 2 Thiosulfate (R10150). Catalysed by tetrathionate reductase subunit A: C3Y92_12365; tetrathionate reductase subunit B: C3Y92_12370.
* D-Glucose 1-phosphate <=> UDP-glucose. UTP + D-Glucose 1-phosphate <=> Diphosphate + UDP-glucose (R00289, EC 2.7.7.9). Catalysed by UTP--glucose-1-phosphate uridylyltransferase: galU (C3Y92_11860).
* UDP-glucose <=> UDP-glucuronate. UDP-glucose + H2O + 2 NAD+ <=> UDP-glucuronate + 2 NADH + 2 H+ (R00286, EC 1.1.1.22). Catalysed by UDPglucose 6-dehydrogenase: C3Y92_12650.
* Trithionate <=> HSO3-. Trithionate + HO- + NAD+ + 2 H2O <=> 3 HSO3- + NADH + H+ (R00295, EC 1.8.1.22). Catalysed by dissimilatory sulfite reductase alpha subunit: dsrA; dissimilatory sulfite reductase beta subunit: dsrB.
* O-Phospho-L-serine <=> L-Serine. O-Phospho-L-serine + H2O <=> L-Serine + Orthophosphate (R00582, EC 3.1.3.3). Catalysed by phosphoserine phosphatase: serB (C3Y92_05395).
* Ethanol <=> Acetaldehyde. Ethanol + NAD+ <=> Acetaldehyde + NADH + H+ (R00754, EC 1.1.1.1). Catalysed by alcohol dehydrogenase: C3Y92_00795; alcohol dehydrogenase: C3Y92_00550, C3Y92_07540.
* D-Fructose 1-phosphate <=> Glycerone phosphate. D-Fructose 1-phosphate <=> Glycerone phosphate + D-Glyceraldehyde (R02568, EC 4.1.2.13). Catalysed by fructose-bisphosphate aldolase, class II: C3Y92_19605; fructose-bisphosphate aldolase, class I: C3Y92_01955, C3Y92_17365; fructose-bisphosphate aldolase / 2-amino-3,7-dideoxy-D-threo-hept-6-ulosonate synthase: C3Y92_08785, C3Y92_17720.
* D-Glucose 1-phosphate <=> alpha-D-Glucose. D-Glucose 1-phosphate + H2O <=> alpha-D-Glucose + Orthophosphate (R00947, EC 3.1.3.10). Catalysed by glucose-1-phosphatase: C3Y92_13610.
* beta-D-Glucose <=> beta-D-Glucose 6-phosphate. ATP + beta-D-Glucose <=> ADP + beta-D-Glucose 6-phosphate (R01600, EC 2.7.1.2). Catalysed by glucokinase: C3Y92_15515.
* alpha-D-Glucose <=> alpha-D-Glucose 6-phosphate. ATP + alpha-D-Glucose <=> ADP + alpha-D-Glucose 6-phosphate (R01786, EC 2.7.1.2). Catalysed by glucokinase: C3Y92_15515.
* D-Glucose 1-phosphate <=> alpha-D-Glucose 6-phosphate (R00959, EC 5.4.2.2). Catalysed by phosphoglucomutase: C3Y92_11715; phosphomannomutase / phosphoglucomutase: C3Y92_12555.
* Benzoyl phosphate <=> Benzoate. Benzoyl phosphate + H2O <=> Benzoate + Orthophosphate (R01421, EC 3.6.1.7). Catalysed by acylphosphatase: C3Y92_19185.
* O-Phospho-L-homoserine <=> L-Threonine. O-Phospho-L-homoserine + H2O <=> L-Threonine + Orthophosphate (R01466, EC 4.2.3.1). Catalysed by threonine synthase: thrC (C3Y92_12495).
* L-Homoserine <=> L-Aspartate 4-semialdehyde. L-Homoserine + NAD+ <=> L-Aspartate 4-semialdehyde + NADH + H+ (R01773, EC 1.1.1.3). Catalysed by homoserine dehydrogenase: C3Y92_13275.
* L-Homoserine <=> L-Aspartate 4-semialdehyde. L-Homoserine + NADP+ <=> L-Aspartate 4-semialdehyde + NADPH + H+ (R01775, EC 1.1.1.3). Catalysed by homoserine dehydrogenase: C3Y92_13275.
* L-Homoserine <=> O-Succinyl-L-homoserine. Succinyl-CoA + L-Homoserine <=> CoA + O-Succinyl-L-homoserine (R01777, EC 2.3.1.46). Catalysed by homoserine O-acetyltransferase/O-succinyltransferase: C3Y92_13740.
* N-Succinyl-LL-2,6-diaminoheptanedioate <=> LL-2,6-Diaminoheptanedioate. N-Succinyl-LL-2,6-diaminoheptanedioate + H2O <=> Succinate + LL-2,6-Diaminoheptanedioate (R02734, EC 3.5.1.18). Catalysed by succinyl-diaminopimelate desuccinylase: C3Y92_12020.
* LL-2,6-Diaminoheptanedioate <=> meso-2,6-Diaminoheptanedioate (R02735, EC 5.1.1.7). Catalysed by diaminopimelate epimerase: C3Y92_18495.
* meso-2,6-Diaminoheptanedioate <=> L-Lysine. meso-2,6-Diaminoheptanedioate <=> L-Lysine + CO2 (R00451, EC 4.1.1.20). Catalysed by diaminopimelate decarboxylase: C3Y92_10165, lysA (C3Y92_10200).
* 2-Carboxy-2,5-dihydro-5-oxofuran-2-acetate <=> 2-Oxo-2,3-dihydrofuran-5-acetate. 2-Carboxy-2,5-dihydro-5-oxofuran-2-acetate <=> 2-Oxo-2,3-dihydrofuran-5-acetate + CO2 (R03470, EC 4.1.1.44). Catalysed by 4-carboxymuconolactone decarboxylase: C3Y92_14155.
* D-Allose 6-phosphate <=> D-Allulose 6-phosphate (R09030, EC 5.3.1.6). Catalysed by ribose 5-phosphate isomerase B: rpiB.
* 2,3,4,5-Tetrahydrodipicolinate <=> (2S,4S)-4-Hydroxy-2,3,4,5-tetrahydrodipicolinate. 2,3,4,5-Tetrahydrodipicolinate + NAD+ + H2O <=> (2S,4S)-4-Hydroxy-2,3,4,5-tetrahydrodipicolinate + NADH + H+ (R04198, EC 1.17.1.8). Catalysed by 4-hydroxy-tetrahydrodipicolinate reductase: C3Y92_09750.
* 2,3,4,5-Tetrahydrodipicolinate <=> (2S,4S)-4-Hydroxy-2,3,4,5-tetrahydrodipicolinate. 2,3,4,5-Tetrahydrodipicolinate + NADP+ + H2O <=> (2S,4S)-4-Hydroxy-2,3,4,5-tetrahydrodipicolinate + NADPH + H+ (R04199, EC 1.17.1.8). Catalysed by 4-hydroxy-tetrahydrodipicolinate reductase: C3Y92_09750.
* N-Succinyl-LL-2,6-diaminoheptanedioate <=> N-Succinyl-2-L-amino-6-oxoheptanedioate. N-Succinyl-LL-2,6-diaminoheptanedioate + 2-Oxoglutarate <=> N-Succinyl-2-L-amino-6-oxoheptanedioate + L-Glutamate (R04475, EC 2.6.1.17). Catalysed by acetylornithine/N-succinyldiaminopimelate aminotransferase: C3Y92_19655.
* trans-3-Chloro-2-propene-1-ol <=> trans-3-Chloroallyl aldehyde. trans-3-Chloro-2-propene-1-ol + NAD+ <=> trans-3-Chloroallyl aldehyde + NADH + H+ (R05233, EC 1.1.1.1). Catalysed by alcohol dehydrogenase: C3Y92_00795; alcohol dehydrogenase: C3Y92_00550, C3Y92_07540.
* cis-3-Chloro-2-propene-1-ol <=> cis-3-Chloroallyl aldehyde. cis-3-Chloro-2-propene-1-ol + NAD+ <=> cis-3-Chloroallyl aldehyde + NADH + H+ (R05234, EC 1.1.1.1). Catalysed by alcohol dehydrogenase: C3Y92_00795; alcohol dehydrogenase: C3Y92_00550, C3Y92_07540.
* 1-Hydroxymethylnaphthalene <=> 1-Naphthaldehyde. 1-Hydroxymethylnaphthalene + NAD+ <=> 1-Naphthaldehyde + NADH + H+ (R06917, EC 1.1.1.1). Catalysed by alcohol dehydrogenase: C3Y92_00795; alcohol dehydrogenase: C3Y92_00550, C3Y92_07540.
* (2-Naphthyl)methanol <=> 2-Naphthaldehyde. (2-Naphthyl)methanol + NAD+ <=> 2-Naphthaldehyde + NADH + H+ (R06927, EC 1.1.1.1). Catalysed by alcohol dehydrogenase: C3Y92_00795; alcohol dehydrogenase: C3Y92_00550, C3Y92_07540.
* Phenylacetonitrile <=> 2-Phenylacetamide. Phenylacetonitrile + H2O <=> 2-Phenylacetamide (R07854, EC 4.2.1.84). Catalysed by nitrile hydratase subunit beta: C3Y92_06015.
* Bromoxynil <=> 3,5-Dibromo-4-hydroxybenzamide. Bromoxynil + H2O <=> 3,5-Dibromo-4-hydroxybenzamide (R07780, EC 4.2.1.84). Catalysed by nitrile hydratase subunit beta: C3Y92_06015.
* Benzonitrile <=> Benzamide. Benzonitrile + H2O <=> Benzamide (R05596, EC 4.2.1.84). Catalysed by nitrile hydratase subunit beta: C3Y92_06015.
* 2,4-Diamino-6-nitrotoluene <=> 2,4-Diamino-6-hydroxylaminotoluene (R08034, EC 1.2.7.4). Catalysed by anaerobic carbon-monoxide dehydrogenase catalytic subunit: cooS.
* 2,4-Diamino-6-hydroxylaminotoluene <=> 2,4,6-Triaminotoluene (R08035, EC 1.8.1.22). Catalysed by dissimilatory sulfite reductase alpha subunit: dsrA; dissimilatory sulfite reductase beta subunit: dsrB.
* 2-Amino-2-deoxy-D-gluconate <=> D-Glucosaminate-6-phosphate. 2-Amino-2-deoxy-D-gluconate + Protein N(pi)-phospho-L-histidine <=> D-Glucosaminate-6-phosphate + Protein histidine (R10407, EC 2.7.1.203). Catalysed by D-glucosaminate PTS system EIIB component: C3Y92_11925.

Other genes on the map:
* C3Y92_16050: carnitine dehydratase [K01796; EC 5.1.99.4]

Modules complete in this genome:
* Pentose phosphate pathway (Pentose phosphate cycle) (M00004)
* Pentose phosphate pathway, oxidative phase, glucose-6P => ribulose-5P (M00006)
* Pentose phosphate pathway, non-oxidative phase, fructose-6P => ribose-5P (M00007)
* Dissimilatory sulfate reduction, sulfate => H2S (M00596)
* Nitrogen fixation, nitrogen => ammonia (M00175)

Related pathways:
* Glycolysis / Gluconeogenesis; Citrate cycle (TCA cycle); Pentose phosphate pathway; Fructose and mannose metabolism; Ascorbate and aldarate metabolism; Purine metabolism; Glycine, serine and threonine metabolism; Lysine biosynthesis; Lysine degradation; Tyrosine metabolism; Phenylalanine metabolism; Benzoate degradation; Inositol phosphate metabolism; Pyruvate metabolism; Dioxin degradation; Xylene degradation; Chloroalkane and chloroalkene degradation; Naphthalene degradation; Aminobenzoate degradation; Glyoxylate and dicarboxylate metabolism; Nitrotoluene degradation; Styrene degradation; Methane metabolism; Carbon fixation by Calvin cycle; Other carbon fixation pathways; Vitamin B6 metabolism; Nicotinate and nicotinamide metabolism; Nitrogen metabolism; Sulfur metabolism
